# Glycolysis / Gluconeogenesis - Streptococcus constellatus subsp. pharyngis C818
KEGG pathway scos00010
Organism: Streptococcus constellatus subsp. pharyngis C818 (Prokaryotes > Bacteria > Bacilli > Streptococcus)
Projected from a reference pathway through KEGG orthologs, so not all of it need apply to this organism.
Class: Metabolism > Carbohydrate metabolism

Glycolysis (Embden-Meyerhof pathway), glucose => pyruvate (module M00001, complete in this genome):
Step 1: alpha-D-Glucose => alpha-D-Glucose 6-phosphate. ATP + alpha-D-Glucose <=> ADP + alpha-D-Glucose 6-phosphate (R01786, EC 2.7.1.2). Catalysed by glucokinase: glcK (SCR2_0958).
Step 2: alpha-D-Glucose 6-phosphate <=> D-Fructose 6-phosphate (R13199, EC 5.3.1.9). Catalysed by glucose-6-phosphate isomerase: pgi (SCR2_0149).
Step 3: D-Fructose 6-phosphate => D-Fructose 1,6-bisphosphate. ATP + D-Fructose 6-phosphate <=> ADP + D-Fructose 1,6-bisphosphate (R00756, EC 2.7.1.11). Catalysed by 6-phosphofructokinase 1: pfkA (SCR2_0694).
Step 4: D-Fructose 1,6-bisphosphate <=> Glycerone phosphate + D-Glyceraldehyde 3-phosphate (R01068, EC 4.1.2.13). Catalysed by fructose-bisphosphate aldolase, class II: fba (SCR2_0354).
Step 5: Glycerone phosphate <=> D-Glyceraldehyde 3-phosphate. D-Glyceraldehyde 3-phosphate <=> Glycerone phosphate (R01015, EC 5.3.1.1). Catalysed by triosephosphate isomerase (TIM): tpiA (SCR2_1303), SCR2_1887.
Step 6: D-Glyceraldehyde 3-phosphate <=> 3-Phospho-D-glyceroyl phosphate. D-Glyceraldehyde 3-phosphate + Orthophosphate + NAD+ <=> 3-Phospho-D-glyceroyl phosphate + NADH + H+ (R01061, EC 1.2.1.12). Catalysed by glyceraldehyde 3-phosphate dehydrogenase (phosphorylating): gap (SCR2_0199).
Step 7: 3-Phospho-D-glyceroyl phosphate <=> 3-Phospho-D-glycerate. ATP + 3-Phospho-D-glycerate <=> ADP + 3-Phospho-D-glyceroyl phosphate (R01512, EC 2.7.2.3). Catalysed by phosphoglycerate kinase: pgk (SCR2_1693).
Step 8: 3-Phospho-D-glycerate <=> 2-Phospho-D-glycerate. 2-Phospho-D-glycerate <=> 3-Phospho-D-glycerate (R01518, EC 5.4.2.11). Catalysed by 2,3-bisphosphoglycerate-dependent phosphoglycerate mutase: SCR2_0686, gpmA (SCR2_1404).
Step 9: 2-Phospho-D-glycerate <=> Phosphoenolpyruvate. 2-Phospho-D-glycerate <=> Phosphoenolpyruvate + H2O (R00658, EC 4.2.1.11). Catalysed by enolase 1/2/3: eno (SCR2_0912).
Step 10: Phosphoenolpyruvate => Pyruvate. ATP + Pyruvate <=> ADP + Phosphoenolpyruvate (R00200, EC 2.7.1.40). Catalysed by pyruvate kinase: pyk (SCR2_0695).

Gluconeogenesis, oxaloacetate => fructose-6P (module M00003, complete in this genome):
Step 1: Oxaloacetate => Phosphoenolpyruvate. ATP + Oxaloacetate <=> ADP + Phosphoenolpyruvate + CO2 (R00341, EC 4.1.1.49). Catalysed by phosphoenolpyruvate carboxykinase (ATP): pckA (SCR2_0480).
Step 2: Phosphoenolpyruvate <=> 2-Phospho-D-glycerate. Reaction R00658 (eno), as in step 9 of module M00001.
Step 3: 2-Phospho-D-glycerate <=> 3-Phospho-D-glycerate. Reaction R01518 (SCR2_0686, gpmA), as in step 8 of module M00001.
Step 4: 3-Phospho-D-glycerate <=> 3-Phospho-D-glyceroyl phosphate. Reaction R01512 (pgk), as in step 7 of module M00001.
Step 5: 3-Phospho-D-glyceroyl phosphate <=> D-Glyceraldehyde 3-phosphate. Reaction R01061 (gap), as in step 6 of module M00001.
Step 6: D-Glyceraldehyde 3-phosphate <=> Glycerone phosphate. Reaction R01015 (tpiA, SCR2_1887), as in step 5 of module M00001.
Step 7: Glycerone phosphate + D-Glyceraldehyde 3-phosphate <=> D-Fructose 1,6-bisphosphate. Reaction R01068 (fba), as in step 4 of module M00001.
Step 8: D-Fructose 1,6-bisphosphate => D-Fructose 6-phosphate. D-Fructose 1,6-bisphosphate + H2O <=> D-Fructose 6-phosphate + Orthophosphate (R00762, EC 3.1.3.11). Catalysed by fructose-1,6-bisphosphatase III: SCR2_1011.

Pyruvate oxidation, pyruvate => acetyl-CoA (module M00307, complete in this genome):
Step 1: Pyruvate + Thiamin diphosphate => 2-(alpha-Hydroxyethyl)thiamine diphosphate. Pyruvate + Thiamin diphosphate <=> 2-(alpha-Hydroxyethyl)thiamine diphosphate + CO2 (R00014, EC 1.2.4.1). Catalysed by pyruvate dehydrogenase E1 component subunit alpha: acoA (SCR2_0867); pyruvate dehydrogenase E1 component subunit beta: acoB (SCR2_0866).
Step 2: 2-(alpha-Hydroxyethyl)thiamine diphosphate + Enzyme N6-(lipoyl)lysine <=> [Dihydrolipoyllysine-residue acetyltransferase] S-acetyldihydrolipoyllysine + Thiamin diphosphate (R03270, EC 1.2.4.1). Catalysed by pyruvate dehydrogenase E1 component subunit alpha: acoA; pyruvate dehydrogenase E1 component subunit beta: acoB.
Step 3: [Dihydrolipoyllysine-residue acetyltransferase] S-acetyldihydrolipoyllysine <=> Acetyl-CoA + Enzyme N6-(dihydrolipoyl)lysine. Acetyl-CoA + Enzyme N6-(dihydrolipoyl)lysine <=> CoA + [Dihydrolipoyllysine-residue acetyltransferase] S-acetyldihydrolipoyllysine (R02569, EC 2.3.1.12). Catalysed by pyruvate dehydrogenase E2 component (dihydrolipoyllysine-residue acetyltransferase): acoC (SCR2_0865).
- Alternative to steps 1-3: Pyruvate => Acetyl-CoA. Pyruvate + CoA + NAD+ <=> Acetyl-CoA + CO2 + NADH + H+ (R00209, EC 1.2.1.104). Catalysed by pyruvate dehydrogenase E1 component subunit alpha: acoA; pyruvate dehydrogenase E1 component subunit beta: acoB; dihydrolipoyl dehydrogenase: acoL (SCR2_0864); pyruvate dehydrogenase E2 component (dihydrolipoyllysine-residue acetyltransferase): acoC.
Step 4: Enzyme N6-(dihydrolipoyl)lysine <=> Enzyme N6-(lipoyl)lysine. Enzyme N6-(dihydrolipoyl)lysine + NAD+ <=> Enzyme N6-(lipoyl)lysine + NADH + H+ (R07618, EC 1.8.1.4). Catalysed by dihydrolipoyl dehydrogenase: acoL.

Further reactions:
- alpha-D-Glucose <=> beta-D-Glucose (R01602, EC 5.1.3.3). Catalysed by aldose 1-epimerase: galM (SCR2_0077).
- beta-D-Glucose => beta-D-Glucose 6-phosphate. ATP + beta-D-Glucose <=> ADP + beta-D-Glucose 6-phosphate (R01600, EC 2.7.1.2). Catalysed by glucokinase: glcK.
- alpha-D-Glucose 6-phosphate <=> beta-D-Glucose 6-phosphate (R02739, EC 5.3.1.9). Catalysed by glucose-6-phosphate isomerase: pgi.
- alpha-D-Glucose 6-phosphate <=> beta-D-Fructose 6-phosphate (R02740, EC 5.3.1.9). Catalysed by glucose-6-phosphate isomerase: pgi.
- Pyruvate <=> Phosphoenolpyruvate. ATP + Pyruvate + Orthophosphate <=> AMP + Phosphoenolpyruvate + Diphosphate (R00206, EC 2.7.9.1). Catalysed by pyruvate, orthophosphate dikinase: ppdK (SCR2_1014).
- (S)-Lactate <=> Pyruvate. (S)-Lactate + NAD+ <=> Pyruvate + NADH + H+ (R00703, EC 1.1.1.27). Catalysed by L-lactate dehydrogenase: ldh (SCR2_0890).
- Ethanol <=> Acetaldehyde. Ethanol + NAD+ <=> Acetaldehyde + NADH + H+ (R00754, EC 1.1.1.1). Catalysed by acetaldehyde dehydrogenase / alcohol dehydrogenase: adhE (SCR2_0089); alcohol dehydrogenase, propanol-preferring: adhP (SCR2_0313).
- D-Glucose 1-phosphate <=> alpha-D-Glucose 6-phosphate (R00959, EC 5.4.2.2). Catalysed by phosphoglucomutase: SCR2_0662, pgm (SCR2_0726).
- D-Glucose => alpha-D-Glucose 6-phosphate. Protein N(pi)-phospho-L-histidine + D-Glucose <=> Protein histidine + alpha-D-Glucose 6-phosphate (R02738, EC 2.7.1.199). Catalysed by maltose/glucose PTS system EIICB component: SCR2_1771.
- Salicin 6-phosphate => beta-D-Glucose 6-phosphate. Salicin 6-phosphate + H2O <=> Salicyl alcohol + beta-D-Glucose 6-phosphate (R05134, EC 3.2.1.86). Catalysed by 6-phospho-beta-glucosidase: SCR2_0255, celA (SCR2_0585), SCR2_1545.
- Arbutin 6-phosphate => beta-D-Glucose 6-phosphate. Arbutin 6-phosphate + H2O <=> Hydroquinone + beta-D-Glucose 6-phosphate (R05133, EC 3.2.1.86). Catalysed by 6-phospho-beta-glucosidase: SCR2_0255, celA, SCR2_1545.

Modules complete in this genome:
- Glycolysis, core module involving three-carbon compounds (M00002)
- Gluconeogenesis, oxaloacetate => fructose-6P (M00003)
- Glycolysis (Embden-Meyerhof pathway), glucose => pyruvate (M00001)
- Pyruvate oxidation, pyruvate => acetyl-CoA (M00307)
